A KEGG organism pathway
Organism: Pseudoalteromonas sp. KAN5 (Prokaryotes > Bacteria > other Gammaproteobacteria > Pseudoalteromonas)
Genes are placed on KEGG's reference pathway by orthology. The organism may not use every step.
Only part of this genome's gene assignments is listed here.

Reaction sequence 1:
Step 1: D-Fructose 6-phosphate => D-Glucosamine 6-phosphate. L-Glutamine + D-Fructose 6-phosphate <=> L-Glutamate + D-Glucosamine 6-phosphate (R00768, EC 2.6.1.16). Catalysed by glutamine---fructose-6-phosphate transaminase (isomerizing): glmS (KAN5_28530).
Step 2: D-Glucosamine 6-phosphate <=> alpha-D-Glucosamine 1-phosphate. alpha-D-Glucosamine 1-phosphate <=> D-Glucosamine 6-phosphate (R02060, EC 5.4.2.10). Catalysed by phosphoglucosamine mutase: glmM (KAN5_17730).
Step 3: alpha-D-Glucosamine 1-phosphate => N-Acetyl-alpha-D-glucosamine 1-phosphate. Acetyl-CoA + alpha-D-Glucosamine 1-phosphate <=> CoA + N-Acetyl-alpha-D-glucosamine 1-phosphate (R05332, EC 2.3.1.157). Catalysed by bifunctional UDP-N-acetylglucosamine pyrophosphorylase / glucosamine-1-phosphate N-acetyltransferase: glmU (KAN5_28390).
Step 4: N-Acetyl-alpha-D-glucosamine 1-phosphate => UDP-N-acetyl-alpha-D-glucosamine. UTP + N-Acetyl-alpha-D-glucosamine 1-phosphate <=> Diphosphate + UDP-N-acetyl-alpha-D-glucosamine (R00416, EC 2.7.7.23). Catalysed by bifunctional UDP-N-acetylglucosamine pyrophosphorylase / glucosamine-1-phosphate N-acetyltransferase: glmU.
Step 5: UDP-N-acetyl-alpha-D-glucosamine => UDP-N-acetyl-3-(1-carboxyvinyl)-D-glucosamine. Phosphoenolpyruvate + UDP-N-acetyl-alpha-D-glucosamine <=> UDP-N-acetyl-3-(1-carboxyvinyl)-D-glucosamine + Orthophosphate (R00660, EC 2.5.1.7). Catalysed by UDP-N-acetylglucosamine 1-carboxyvinyltransferase: murA (KAN5_32400).
Step 6: UDP-N-acetyl-3-(1-carboxyvinyl)-D-glucosamine => UDP-N-acetylmuramate. UDP-N-acetylmuramate + NAD+ <=> UDP-N-acetyl-3-(1-carboxyvinyl)-D-glucosamine + NADH + H+ (R03191, EC 1.3.1.98). Catalysed by UDP-N-acetylmuramate dehydrogenase: murB (KAN5_26890). Alternatively: UDP-N-acetylmuramate + NADP+ <=> UDP-N-acetyl-3-(1-carboxyvinyl)-D-glucosamine + NADPH + H+ (R03192, EC 1.3.1.98). Catalysed by UDP-N-acetylmuramate dehydrogenase: murB.

Reaction sequence 2:
Step 1: alpha-D-Glucose => alpha-D-Glucose 6-phosphate. ATP + alpha-D-Glucose <=> ADP + alpha-D-Glucose 6-phosphate (R01786, EC 2.7.1.2). Catalysed by glucokinase: glk (KAN5_09290); glucokinase: KAN5_02800.
Step 2: alpha-D-Glucose 6-phosphate <=> D-Glucose 1-phosphate. D-Glucose 1-phosphate <=> alpha-D-Glucose 6-phosphate (R00959, EC 5.4.2.2). Catalysed by phosphoglucomutase: pgm (KAN5_12440).
Step 3: D-Glucose 1-phosphate <=> UDP-glucose. UTP + D-Glucose 1-phosphate <=> Diphosphate + UDP-glucose (R00289, EC 2.7.7.9). Catalysed by UTP--glucose-1-phosphate uridylyltransferase: KAN5_19140, galU_1 (KAN5_23910), galU_2 (KAN5_27420).

Reaction sequence 3:
Step 1: D-Fructose 6-phosphate <=> D-Mannose 6-phosphate. D-Mannose 6-phosphate <=> D-Fructose 6-phosphate (R00772, EC 5.3.1.8). Catalysed by mannose-1-phosphate guanylyltransferase / mannose-6-phosphate isomerase: manC_2 (KAN5_26970).
Step 2: D-Mannose 6-phosphate <=> D-Mannose 1-phosphate (R01818, EC 5.4.2.8). Catalysed by phosphomannomutase: manB (KAN5_23980).
Step 3: D-Mannose 1-phosphate <=> GDP-mannose. GTP + D-Mannose 1-phosphate <=> Diphosphate + GDP-mannose (R00885, EC 2.7.7.13). Catalysed by mannose-1-phosphate guanylyltransferase: manC_1 (KAN5_23990); mannose-1-phosphate guanylyltransferase / mannose-6-phosphate isomerase: manC_2.

Reaction sequence 4:
Step 1: alpha-D-Galactose => alpha-D-Galactose 1-phosphate. ATP + alpha-D-Galactose <=> ADP + alpha-D-Galactose 1-phosphate (R01092, EC 2.7.1.6). Catalysed by galactokinase: galK (KAN5_14450).
Step 2: alpha-D-Galactose 1-phosphate <=> UDP-alpha-D-galactose. UDP-glucose + alpha-D-Galactose 1-phosphate <=> D-Glucose 1-phosphate + UDP-alpha-D-galactose (R00955, EC 2.7.7.12). Catalysed by UDPglucose--hexose-1-phosphate uridylyltransferase: KAN5_14460.

Reaction sequence 5 (genes listed for only part of it):
Step 1: 1,6-Anhydro-N-acetyl-beta-muramate => N-Acetylmuramic acid 6-phosphate. Reaction R12755.
Step 2: N-Acetylmuramic acid 6-phosphate => N-Acetylmuramate. N-Acetylmuramic acid 6-phosphate + H2O <=> N-Acetylmuramate + Orthophosphate (R11785, EC 3.1.3.105). Catalysed by N-acetyl-D-muramate 6-phosphate phosphatase: gph-1 (KAN5_10660).
Step 3: N-Acetylmuramate => N-Acetylmuramic acid alpha-1-phosphate. N-Acetylmuramate + ATP <=> N-Acetylmuramic acid alpha-1-phosphate + ADP (R11024, EC 2.7.1.221). Catalysed by N-acetylmuramate 1-kinase: KAN5_01510.
Step 4: N-Acetylmuramic acid alpha-1-phosphate => UDP-N-acetylmuramate. N-Acetylmuramic acid alpha-1-phosphate + UTP <=> UDP-N-acetylmuramate + Diphosphate (R11025, EC 2.7.7.99). Catalysed by N-acetyl-alpha-D-muramate 1-phosphate uridylyltransferase: mpg1 (KAN5_01520).

Further reactions:
UDP-glucose => UDP-glucuronate. UDP-glucose + H2O + 2 NAD+ <=> UDP-glucuronate + 2 NADH + 2 H+ (R00286, EC 1.1.1.22). Catalysed by UDPglucose 6-dehydrogenase: KAN5_23920.
UDP-glucose <=> UDP-alpha-D-galactose (R00291, EC 5.1.3.2). Catalysed by UDP-glucose 4-epimerase: galE (KAN5_14440), galE-1 (KAN5_33710).
UDP-N-acetyl-alpha-D-glucosamine <=> UDP-N-acetyl-D-mannosamine (R00420, EC 5.1.3.14). Catalysed by UDP-N-acetylglucosamine 2-epimerase (non-hydrolysing): KAN5_27410.
N-Acetyl-D-glucosamine 6-phosphate => D-Glucosamine 6-phosphate. N-Acetyl-D-glucosamine 6-phosphate + H2O <=> D-Glucosamine 6-phosphate + Acetate (R02059, EC 3.5.1.25). Catalysed by N-acetylglucosamine-6-phosphate deacetylase: nagA_1 (KAN5_15220).
N-Acetyl-D-glucosamine => N-Acetyl-D-glucosamine 6-phosphate. Protein N(pi)-phospho-L-histidine + N-Acetyl-D-glucosamine <=> Protein histidine + N-Acetyl-D-glucosamine 6-phosphate (R05199, EC 2.7.1.193). Catalysed by sugar PTS system EIIA component: KAN5_13810.
N-Acetyl-D-glucosamine => N-Acetyl-alpha-D-glucosamine 1-phosphate. N-Acetyl-D-glucosamine + ATP <=> N-Acetyl-alpha-D-glucosamine 1-phosphate + ADP (R08968, EC 2.7.1.162, 2.7.1.-). Catalysed by N-acetylmuramate 1-kinase: KAN5_01510.
D-Glucosamine => D-Glucosamine 6-phosphate. ATP + D-Glucosamine <=> ADP + D-Glucosamine 6-phosphate (R01961, EC 2.7.1.8). Catalysed by glucosamine kinase: KAN5_03750, nagK (KAN5_15230).
Chitobiose => N-Acetyl-D-glucosamine. Chitobiose + H2O <=> 2 N-Acetyl-D-glucosamine (R00022, EC 3.2.1.52). Catalysed by hexosaminidase: hexB (KAN5_02810).
N-Acetylmuramic acid 6-phosphate <=> N-Acetyl-D-glucosamine 6-phosphate. (R)-Lactate + N-Acetyl-D-glucosamine 6-phosphate <=> N-Acetylmuramic acid 6-phosphate + H2O (R08555, EC 4.2.1.126). Catalysed by N-acetylmuramic acid 6-phosphate etherase: murQ2 (KAN5_03760).
N-Acetylmuramate => N-Acetylmuramic acid 6-phosphate. N-Acetylmuramate + Protein N(pi)-phospho-L-histidine <=> N-Acetylmuramic acid 6-phosphate + Protein histidine (R08559, EC 2.7.1.192). Catalysed by sugar PTS system EIIA component: KAN5_13810.
alpha-D-Glucose 6-phosphate <=> beta-D-Fructose 6-phosphate (R02740, EC 5.3.1.9). Catalysed by glucose-6-phosphate isomerase: pgi (KAN5_07660).
alpha-D-Glucose 6-phosphate <=> D-Fructose 6-phosphate (R13199, EC 5.3.1.9). Catalysed by glucose-6-phosphate isomerase: pgi.
D-Glucose 1-phosphate => dTDP-glucose. dTTP + D-Glucose 1-phosphate <=> Diphosphate + dTDP-glucose (R02328, EC 2.7.7.24). Catalysed by glucose-1-phosphate thymidylyltransferase: rmlA (KAN5_24140).
D-Glucose => alpha-D-Glucose 6-phosphate. Protein N(pi)-phospho-L-histidine + D-Glucose <=> Protein histidine + alpha-D-Glucose 6-phosphate (R02738, EC 2.7.1.199). Catalysed by sugar PTS system EIIA component: KAN5_13810.

The pathway described above: Amino sugar and nucleotide sugar metabolism - Pseudoalteromonas sp. KAN5
KEGG pathway pska00520
Class: Metabolism > Glycan biosynthesis and metabolism

Modules complete in this genome:
UDP-Glc biosynthesis, Glc => UDP-Glc (M00549)
UDP-Gal biosynthesis, Gal => UDP-Gal (M00554)
UDP-GlcNAc biosynthesis, prokaryotes, Fru-6P => UDP-GlcNAc (M00909)
UDP-MurNAc biosynthesis, Fru-6P => UDP-MurNAc (M00995)
GDP-Man biosynthesis, Fru-6P => GDP-Man (M01000)
